Transport, Inner Membrane in Achromobacter xylosoxidans (part 1 of 2)
Subsystem of Achromobacter xylosoxidans GCF_001654705.1 (cristalzucsd/Achromobacter_xylosoxidans), a genome-scale metabolic model of Achromobacter xylosoxidans. It holds 260 reactions and 208 genes.
The model file names no subsystems; reactions are grouped by the subsystem or pathway that their identifiers have in BiGG, VMH, KEGG or MetaCyc, so a group may be only a fragment of its pathway.

- Phosphoenolpyruvate [cytoplasm] + Sucrose [periplasm] → Pyruvate [cytoplasm] + Sucrose 6-phosphate [cytoplasm]. Sucrose transport via PEP:Pyr  (periplasm), encoded by G_WP_049074042__46__1 [WP_049074042.1].
- Pyruvate [periplasm] + H+ [periplasm] ⇌ H+ [cytoplasm] + Pyruvate [cytoplasm]. Pyruvate reversible transport via proton symport (periplasm), no gene assigned.
- ATP [cytoplasm] + H2O [cytoplasm] + Taurine [periplasm] → H+ [cytoplasm] + ADP [cytoplasm] + Phosphate [cytoplasm] + Taurine [cytoplasm]. Taurine transport via ABC system (periplasm) (EC 3.6.3.36), encoded by G_WP_063583226__46__1 [WP_063583226.1] or G_WP_064526054__46__1 [WP_064526054.1] or G_WP_054485296__46__1 [WP_054485296.1] or G_WP_231132942__46__1 [WP_231132942.1] or G_WP_116793538__46__1 [WP_116793538.1].
- H+ [periplasm] + 2-Oxoglutarate [periplasm] ⇌ 2-Oxoglutarate [cytoplasm] + H+ [cytoplasm]. 2-oxoglutarate reversible transport via symport (periplasm), encoded by G_WP_064528442__46__1 [WP_064528442.1] or G_WP_064528442__46__1 [WP_064528442.1] or G_WP_054501176__46__1 [WP_054501176.1].
- Phosphoenolpyruvate [cytoplasm] + Trehalose [periplasm] → Alpha,alpha'-Trehalose 6-phosphate [cytoplasm] + Pyruvate [cytoplasm]. Trehalose transport via PEP:Pyr PTS (periplasm) (EC 2.7.1.69), encoded by I6I48_RS18960 [WP_006385279.1].
- L-Valine [periplasm] + ATP [cytoplasm] + H2O [cytoplasm] → H+ [cytoplasm] + ADP [cytoplasm] + Phosphate [cytoplasm] + L-Valine [cytoplasm]. L-valine transport via ABC system (periplasm), encoded by (G_WP_054501354__46__1 [WP_054501354.1] or G_WP_049073552__46__1 [WP_049073552.1] or G_WP_049073552__46__1 [WP_049073552.1] or G_WP_054502653__46__1 [WP_054502653.1] or I6I48_RS25080 [WP_006383976.1] or G_WP_006386225__46__1 [WP_006386225.1] or G_WP_020926086__46__1 [WP_020926086.1]) and (G_WP_049073551__46__1 [WP_049073551.1] or G_WP_054502654__46__1 [WP_054502654.1] or G_WP_006383977__46__1 [WP_006383977.1] or G_WP_064523437__46__1 [WP_064523437.1] or G_WP_054419393__46__1 [WP_054419393.1] or G_WP_047992028__46__1 [WP_047992028.1]) and (G_WP_054502596__46__1 [WP_054502596.1] or G_WP_064524669__46__1 [WP_064524669.1] or G_WP_064527368__46__1 [WP_064527368.1]) and (G_WP_049073549__46__1 [WP_049073549.1] or G_WP_049073110__46__1 [WP_049073110.1] or I6I48_RS01795 [WP_006386228.1]) and (G_WP_064526665__46__1 [WP_064526665.1] or G_WP_054502604__46__1 [WP_054502604.1]).
- H+ [periplasm] + Acetoacetate [periplasm] ⇌ H+ [cytoplasm] + Acetoacetate [cytoplasm]. Acetoacetate transport via proton symport  (periplasm), encoded by G_WP_049076597__46__1 [WP_049076597.1].
- Phosphoenolpyruvate [cytoplasm] + N-Acetyl-D-mannosamine [periplasm] → N-Acetyl-D-mannosamine 6-phosphate [cytoplasm] + Pyruvate [cytoplasm]. N-acetyl-D-mannosamine transport via PTS  (periplasm), no gene assigned.
- H+ [periplasm] + Adenine [periplasm] ⇌ H+ [cytoplasm] + Adenine [cytoplasm]. Adenine transport via proton symport (reversible) (periplasm), encoded by G_WP_064524983__46__1 [WP_064524983.1] or G_WP_049073458__46__1 [WP_049073458.1] or G_WP_049073458__46__1 [WP_049073458.1].
- CO2 [periplasm] ⇌ CO2 [cytoplasm]. CO2 transporter via diffusion (periplasm), spontaneous (no gene).
- ATP [cytoplasm] + H2O [cytoplasm] + L-Alanine [periplasm] → H+ [cytoplasm] + ADP [cytoplasm] + Phosphate [cytoplasm] + L-Alanine [cytoplasm]. L-alanine transport via ABC system (periplasm), encoded by (G_WP_054501354__46__1 [WP_054501354.1] or G_WP_049073552__46__1 [WP_049073552.1] or G_WP_049073552__46__1 [WP_049073552.1] or G_WP_054502653__46__1 [WP_054502653.1] or I6I48_RS25080 [WP_006383976.1] or G_WP_006386225__46__1 [WP_006386225.1] or G_WP_020926086__46__1 [WP_020926086.1]) and (G_WP_049073551__46__1 [WP_049073551.1] or G_WP_054502654__46__1 [WP_054502654.1] or G_WP_006383977__46__1 [WP_006383977.1] or G_WP_064523437__46__1 [WP_064523437.1] or G_WP_054419393__46__1 [WP_054419393.1] or G_WP_047992028__46__1 [WP_047992028.1]) and (G_WP_054502596__46__1 [WP_054502596.1] or G_WP_064524669__46__1 [WP_064524669.1] or G_WP_064527368__46__1 [WP_064527368.1]) and (G_WP_049073549__46__1 [WP_049073549.1] or G_WP_049073110__46__1 [WP_049073110.1] or I6I48_RS01795 [WP_006386228.1]) and (G_WP_064526665__46__1 [WP_064526665.1] or G_WP_054502604__46__1 [WP_054502604.1]).
- Nicotinate [periplasm] → Nicotinate [cytoplasm]. Nicotinic acid uptake (periplasm), no gene assigned.
- H+ [periplasm] + Cytosine [periplasm] → H+ [cytoplasm] + Cytosine [cytoplasm]. Cytosine transport in via proton symport (periplasm), no gene assigned.
- Acetaldehyde [periplasm] ⇌ Acetaldehyde [cytoplasm]. Acetaldehyde reversible transport (periplasm), spontaneous (no gene).
- ATP [cytoplasm] + Butanesulfonate [periplasm] + H2O [cytoplasm] → H+ [cytoplasm] + ADP [cytoplasm] + Phosphate [cytoplasm] + Butanesulfonate [cytoplasm]. Butanesulfonate transport via ABC system (periplasm), encoded by (G_WP_064525972__46__1 [WP_064525972.1] and G_WP_064525975__46__1 [WP_064525975.1] and G_WP_064525977__46__1 [WP_064525977.1]) or (G_WP_063583226__46__1 [WP_063583226.1] and G_WP_064526054__46__1 [WP_064526054.1] and (G_WP_049074125__46__1 [WP_049074125.1] or G_WP_049074125__46__1 [WP_049074125.1])).
- H+ [periplasm] + Butyrate (n-C4:0) [periplasm] ⇌ H+ [cytoplasm] + Butyrate (n-C4:0) [cytoplasm]. Butyrate transport via proton symport, reversible (periplasm), encoded by G_WP_049076597__46__1 [WP_049076597.1].
- H+ [periplasm] + Phenylacetaldehyde [periplasm] ⇌ H+ [cytoplasm] + Phenylacetaldehyde [cytoplasm]. Phenylacetaldehyde reversible transport via proton symport (periplasm), no gene assigned.
- Isethionic acid [periplasm] + ATP [cytoplasm] + H2O [cytoplasm] → H+ [cytoplasm] + ADP [cytoplasm] + Phosphate [cytoplasm] + Isethionic acid [cytoplasm]. Isethionate transport via ABC system (periplasm), encoded by (G_WP_063583226__46__1 [WP_063583226.1] and G_WP_064526054__46__1 [WP_064526054.1] and (G_WP_049074125__46__1 [WP_049074125.1] or G_WP_049074125__46__1 [WP_049074125.1])) or (G_WP_064525972__46__1 [WP_064525972.1] and G_WP_064525975__46__1 [WP_064525975.1] and G_WP_064525977__46__1 [WP_064525977.1]) or G_WP_231132942__46__1 [WP_231132942.1].
- Sodium [periplasm] + Myo-Inositol [periplasm] → Myo-Inositol [cytoplasm] + Sodium [cytoplasm]. Na+/myo-inositol symporter (periplasm), no gene assigned.
- Formaldehyde [periplasm] ⇌ Formaldehyde [cytoplasm]. Formaldehyde transport via diffusion (periplasm), spontaneous (no gene).
- H+ [periplasm] + L-Lactate [periplasm] ⇌ H+ [cytoplasm] + L-Lactate [cytoplasm]. L-lactate reversible transport via proton symport (periplasm), no gene assigned.
- 3 H+ [periplasm] + L-Malate [periplasm] → 3 H+ [cytoplasm] + L-Malate [cytoplasm]. Malate transport via proton symport (3 H) (periplasm), encoded by G_WP_054501781__46__1 [WP_054501781.1] or G_WP_054500348__46__1 [WP_054500348.1] or G_WP_155755479__46__1 [WP_155755479.1] or G_WP_064527536__46__1 [WP_064527536.1] or G_WP_054504299__46__1 [WP_054504299.1].
- L-Malate [periplasm] + Succinate [cytoplasm] ⇌ Succinate [periplasm] + L-Malate [cytoplasm]. Succinate:malate antiporter (periplasm), no gene assigned.
- 2 H+ [periplasm] + Succinate [periplasm] → 2 H+ [cytoplasm] + Succinate [cytoplasm]. Succinate transport via proton symport (2 H) (periplasm), encoded by G_WP_064526279__46__1 [WP_064526279.1] or G_WP_054501043__46__1 [WP_054501043.1].
- Fumarate [periplasm] + Succinate [cytoplasm] ⇌ Succinate [periplasm] + Fumarate [cytoplasm]. Succinate:fumarate antiporter (periplasm), no gene assigned.
- Fumarate [periplasm] ⇌ Fumarate [cytoplasm]. Fumarate transport via diffusion in (periplasm), encoded by G_WP_064523434__46__1 [WP_064523434.1].
- Succinate [periplasm] ⇌ Succinate [cytoplasm]. Succinate transport via diffusion in (periplasm), encoded by G_WP_064523434__46__1 [WP_064523434.1].
- Citrate [periplasm] + Succinate [cytoplasm] → Succinate [periplasm] + Citrate [cytoplasm]. Citrate transport via succinate antiport (periplasm), encoded by G_WP_081273410__46__1 [WP_081273410.1].
- L-tartrate [periplasm] + Succinate [cytoplasm] ⇌ L-tartrate [cytoplasm] + Succinate [periplasm]. Tartrate/succinate antiporter (periplasm), encoded by G_WP_081273410__46__1 [WP_081273410.1].
- NMN [periplasm] → NMN [cytoplasm]. NMN permease (periplasm), encoded by G_WP_064526915__46__1 [WP_064526915.1].
- (R)-Pantothenate [periplasm] + Sodium [periplasm] → (R)-Pantothenate [cytoplasm] + Sodium [cytoplasm]. Pantothenate sodium symporter (periplasm), no gene assigned.
- ATP [cytoplasm] + H2O [cytoplasm] + D-Methionine [periplasm] → H+ [cytoplasm] + D-Methionine [cytoplasm] + ADP [cytoplasm] + Phosphate [cytoplasm]. D-methionine transport via ABC system (periplasm), encoded by ((G_WP_054517921__46__1 [WP_054517921.1] or G_WP_064525973__46__1 [WP_064525973.1] or G_WP_049071433__46__1 [WP_049071433.1] or G_WP_064526691__46__1 [WP_064526691.1] or G_WP_054501990__46__1 [WP_054501990.1] or G_WP_064527335__46__1 [WP_064527335.1] or G_WP_054500388__46__1 [WP_054500388.1]) and (G_WP_054419207__46__1 [WP_054419207.1] or G_WP_054501893__46__1 [WP_054501893.1] or G_WP_054501893__46__1 [WP_054501893.1])) or I6I48_RS05880 [WP_006387310.1] or I6I48_RS08710 [WP_006388812.1] or G_WP_026383015__46__1 [WP_026383015.1].
- ATP [cytoplasm] + L-Isoleucine [periplasm] + H2O [cytoplasm] → H+ [cytoplasm] + ADP [cytoplasm] + Phosphate [cytoplasm] + L-Isoleucine [cytoplasm]. L-isoleucine transport via ABC system (periplasm), encoded by (G_WP_054501354__46__1 [WP_054501354.1] or G_WP_049073552__46__1 [WP_049073552.1] or G_WP_049073552__46__1 [WP_049073552.1] or G_WP_054502653__46__1 [WP_054502653.1] or I6I48_RS25080 [WP_006383976.1] or G_WP_006386225__46__1 [WP_006386225.1] or G_WP_020926086__46__1 [WP_020926086.1]) and (G_WP_049073551__46__1 [WP_049073551.1] or G_WP_054502654__46__1 [WP_054502654.1] or G_WP_006383977__46__1 [WP_006383977.1] or G_WP_064523437__46__1 [WP_064523437.1] or G_WP_054419393__46__1 [WP_054419393.1] or G_WP_047992028__46__1 [WP_047992028.1]) and (G_WP_054502596__46__1 [WP_054502596.1] or G_WP_064524669__46__1 [WP_064524669.1] or G_WP_064527368__46__1 [WP_064527368.1]) and (G_WP_049073549__46__1 [WP_049073549.1] or G_WP_049073110__46__1 [WP_049073110.1] or I6I48_RS01795 [WP_006386228.1]) and (G_WP_064526665__46__1 [WP_064526665.1] or G_WP_054502604__46__1 [WP_054502604.1]).
- Putrescine [periplasm] + ATP [cytoplasm] + H2O [cytoplasm] → H+ [cytoplasm] + ADP [cytoplasm] + Phosphate [cytoplasm] + Putrescine [cytoplasm]. Putrescine transport via ABC system (periplasm) (EC 3.6.3.31), encoded by (G_WP_049072627__46__1 [WP_049072627.1] and G_WP_049072628__46__1 [WP_049072628.1] and G_WP_049072626__46__1 [WP_049072626.1] and I6I48_RS14695 [WP_006384055.1]) or (G_WP_064524096__46__1 [WP_064524096.1] and (G_WP_064524094__46__1 [WP_064524094.1] or G_WP_054502663__46__1 [WP_054502663.1]) and G_WP_054418647__46__1 [WP_054418647.1] and G_WP_064524092__46__1 [WP_064524092.1]).
- Putrescine [periplasm] + Ornithine [cytoplasm] ⇌ Ornithine [periplasm] + Putrescine [cytoplasm]. Putrescine/ornithine antiporter (periplasm), encoded by G_WP_064523050__46__1 [WP_064523050.1].
- ATP [cytoplasm] + Ornithine [periplasm] + H2O [cytoplasm] → H+ [cytoplasm] + ADP [cytoplasm] + Phosphate [cytoplasm] + Ornithine [cytoplasm]. Ornithine transport via ABC system (periplasm) (EC 3.6.3.21), encoded by G_WP_049073126__46__1 [WP_049073126.1] and I6I48_RS30900 [WP_026384606.1] and G_WP_064524826__46__1 [WP_064524826.1].
- Crotonobetaine [periplasm] + ATP [cytoplasm] + H2O [cytoplasm] → H+ [cytoplasm] + Crotonobetaine [cytoplasm] + ADP [cytoplasm] + Phosphate [cytoplasm]. Crotonobetaine transport via ABC system (periplasm), encoded by (G_WP_054438691__46__1 [WP_054438691.1] or G_WP_064526719__46__1 [WP_064526719.1]) and G_WP_054503252__46__1 [WP_054503252.1].
- Crotonobetaine [periplasm] + H+ [periplasm] ⇌ H+ [cytoplasm] + Crotonobetaine [cytoplasm]. Cronobetaine outward transport (H+ antiport), encoded by G_WP_064524074__46__1 [WP_064524074.1].
- Glycerol [cytoplasm] ⇌ Glycerol [periplasm]. Glycerol transport via channel (periplasm), no gene assigned.
- H2O [periplasm] ⇌ H2O [cytoplasm]. H2O transport via diffusion (periplasm), encoded by G_WP_064526437__46__1 [WP_064526437.1].
- Sodium [periplasm] + L-Glutamate [periplasm] → L-Glutamate [cytoplasm] + Sodium [cytoplasm]. Na+/glutamate symport (periplasm), encoded by G_WP_054503502__46__1 [WP_054503502.1].
- 4-Aminobutanoate [cytoplasm] + L-Glutamate [periplasm] ⇌ 4-Aminobutanoate [periplasm] + L-Glutamate [cytoplasm]. 4-aminobutyrate/glutamate antiport (periplasm), encoded by G_WP_064524830__46__1 [WP_064524830.1].
- H+ [periplasm] + 4-Aminobutanoate [periplasm] → H+ [cytoplasm] + 4-Aminobutanoate [cytoplasm]. 4-aminobutyrate transport in via proton symport (periplasm), encoded by G_WP_064524364__46__1 [WP_064524364.1].
- H+ [periplasm] + L-Glutamate [periplasm] ⇌ H+ [cytoplasm] + L-Glutamate [cytoplasm]. L-glutamate transport via proton symport, reversible (periplasm), encoded by G_WP_064526279__46__1 [WP_064526279.1].
- D-Glyceraldehyde [periplasm] ⇌ D-Glyceraldehyde [cytoplasm]. Glyceraldehyde facilitated diffusion (periplasm), encoded by G_WP_064526437__46__1 [WP_064526437.1].
- H+ [periplasm] + D-Galacturonate [periplasm] ⇌ H+ [cytoplasm] + D-Galacturonate [cytoplasm]. D-galacturonate transport via proton symport, reversible (periplasm), encoded by G_WP_064527571__46__1 [WP_064527571.1] or G_WP_064528570__46__1 [WP_064528570.1].
- Urea [periplasm] ⇌ Urea [cytoplasm]. Urea transport via facilitate diffusion (periplasm), encoded by G_WP_054504285__46__1 [WP_054504285.1].
- H+ [periplasm] + Xanthine [periplasm] → H+ [cytoplasm] + Xanthine [cytoplasm]. Xanthine transport in via proton symport (periplasm), encoded by G_WP_064524983__46__1 [WP_064524983.1].
- H+ [periplasm] + Glycolate [periplasm] ⇌ H+ [cytoplasm] + Glycolate [cytoplasm]. Glycolate transport via proton symport, reversible (periplasm), no gene assigned.
- H+ [periplasm] + Guanine [periplasm] → H+ [cytoplasm] + Guanine [cytoplasm]. Guanine transport in via proton symport (periplasm), encoded by G_WP_064524983__46__1 [WP_064524983.1].
- Guanine [periplasm] ⇌ Guanine [cytoplasm]. Guanine transport via diffusion (periplasm), encoded by G_WP_049073458__46__1 [WP_049073458.1].
- Hydrogen sulfide [cytoplasm] → Hydrogen sulfide [periplasm]. H2s transport (periplasm), spontaneous (no gene).
- H+ [periplasm] + L-Homoserine [cytoplasm] → H+ [cytoplasm] + L-Homoserine [periplasm]. L-homoserineserine efflux via proton symport, encoded by G_WP_054500466__46__1 [WP_054500466.1] or G_WP_064527338__46__1 [WP_064527338.1] or G_WP_054419531__46__1 [WP_054419531.1] or G_WP_064527677__46__1 [WP_064527677.1] or G_WP_049070507__46__1 [WP_049070507.1] or G_WP_054503515__46__1 [WP_054503515.1] or G_WP_054503790__46__1 [WP_054503790.1] or G_WP_054503152__46__1 [WP_054503152.1] or G_WP_064527338__46__1 [WP_064527338.1] or G_WP_054500429__46__1 [WP_054500429.1] or G_WP_054500429__46__1 [WP_054500429.1].
- Phosphatidylglycerol (dihexadec-9-enoyl, n-C16:1) [cytoplasm] + ATP [cytoplasm] + H2O [cytoplasm] → H+ [cytoplasm] + ADP [cytoplasm] + Phosphate [cytoplasm] + Phosphatidylglycerol (dihexadec-9-enoyl, n-C16:1) [periplasm]. Phosphatidylglycerol transport via ABC system (n-C16:1, periplasm), encoded by G_WP_054501253__46__1 [WP_054501253.1].
- ATP [cytoplasm] + H2O [cytoplasm] + Phosphatidylglycerophosphate (didodecanoyl, n-C12:0) [cytoplasm] → H+ [cytoplasm] + ADP [cytoplasm] + Phosphate [cytoplasm] + Phosphatidylglycerophosphate (didodecanoyl, n-C12:0) [periplasm]. Phosphatidylglycerophosphate transport via ABC system (n-C12:0, periplasm), encoded by G_WP_054501253__46__1 [WP_054501253.1].
- ATP [cytoplasm] + Phosphatidylglycerophosphate (dihexadec-9-enoyl, n-C16:1) [cytoplasm] + H2O [cytoplasm] → H+ [cytoplasm] + ADP [cytoplasm] + Phosphate [cytoplasm] + Phosphatidylglycerophosphate (dihexadec-9-enoyl, n-C16:1) [periplasm]. Phosphatidylglycerophosphate transport via ABC system (n-C16:1, periplasm), encoded by G_WP_054501253__46__1 [WP_054501253.1].
- ATP [cytoplasm] + H2O [cytoplasm] + Phosphatidylglycerophosphate (dioctadec-11-enoyl, n-C18:1) [cytoplasm] → H+ [cytoplasm] + ADP [cytoplasm] + Phosphate [cytoplasm] + Phosphatidylglycerophosphate (dioctadec-11-enoyl, n-C18:1) [periplasm]. Phosphatidylglycerophosphate transport via ABC system (n-C18:1, periplasm), encoded by G_WP_054501253__46__1 [WP_054501253.1].
- ATP [cytoplasm] + H2O [cytoplasm] + 1,2-didodecanoyl-sn-glycerol 3-phosphate [cytoplasm] → H+ [cytoplasm] + ADP [cytoplasm] + Phosphate [cytoplasm] + 1,2-didodecanoyl-sn-glycerol 3-phosphate [periplasm]. Phosphatidate transport via ABC system (n-C12:0, periplasm), encoded by G_WP_054501253__46__1 [WP_054501253.1].
- 1,2-dihexadecanoyl-sn-glycerol 3-phosphate [cytoplasm] + ATP [cytoplasm] + H2O [cytoplasm] → H+ [cytoplasm] + ADP [cytoplasm] + Phosphate [cytoplasm] + 1,2-dihexadecanoyl-sn-glycerol 3-phosphate [periplasm]. Phosphatidate transport via ABC system (n-C16:0, periplasm), encoded by G_WP_054501253__46__1 [WP_054501253.1].
- H+ [periplasm] + Hexanoate (n-C6:0) [periplasm] ⇌ H+ [cytoplasm] + Hexanoate (n-C6:0) [cytoplasm]. Hexanoate transport via proton symport, reversible (periplasm), encoded by G_WP_049076597__46__1 [WP_049076597.1].
- Sn-Glycero-3-phosphoethanolamine [periplasm] + ATP [cytoplasm] + H2O [cytoplasm] → H+ [cytoplasm] + ADP [cytoplasm] + Phosphate [cytoplasm] + Sn-Glycero-3-phosphoethanolamine [cytoplasm]. Sn-glycerol-3-phosphoethanolamine transport via ABC system (periplasm), encoded by (G_WP_020925652__46__1 [WP_020925652.1] or G_WP_054502598__46__1 [WP_054502598.1]) and (G_WP_064522603__46__1 [WP_064522603.1] or G_WP_054502599__46__1 [WP_054502599.1]) and ugpE [WP_006386445.1] and ugpA [WP_006386446.1].
- ATP [cytoplasm] + Sn-Glycero-3-phosphocholine [periplasm] + H2O [cytoplasm] → H+ [cytoplasm] + Sn-Glycero-3-phosphocholine [cytoplasm] + ADP [cytoplasm] + Phosphate [cytoplasm]. Sn-glycerol-3-phosphocholine transport via ABC system (periplasm), encoded by (G_WP_020925652__46__1 [WP_020925652.1] or G_WP_054502598__46__1 [WP_054502598.1]) and (G_WP_064522603__46__1 [WP_064522603.1] or G_WP_054502599__46__1 [WP_054502599.1]) and ugpE [WP_006386445.1] and ugpA [WP_006386446.1].
- 1,2-dioctadec-11-enoyl-sn-glycerol 3-phosphate [cytoplasm] + ATP [cytoplasm] + H2O [cytoplasm] → H+ [cytoplasm] + ADP [cytoplasm] + Phosphate [cytoplasm] + 1,2-dioctadec-11-enoyl-sn-glycerol 3-phosphate [periplasm]. Phosphatidate transport via ABC system (n-C18:1, periplasm), encoded by G_WP_054501253__46__1 [WP_054501253.1].
- ATP [cytoplasm] + Phosphatidylglycerol (dihexadecanoyl, n-C16:0) [cytoplasm] + H2O [cytoplasm] → H+ [cytoplasm] + ADP [cytoplasm] + Phosphate [cytoplasm] + Phosphatidylglycerol (dihexadecanoyl, n-C16:0) [periplasm]. Phosphatidylglycerol transport via ABC system (n-C16:0, periplasm), encoded by G_WP_054501253__46__1 [WP_054501253.1].
- ATP [cytoplasm] + Phosphatidylglycerophosphate (ditetradecanoyl, n-C14:0) [cytoplasm] + H2O [cytoplasm] → H+ [cytoplasm] + ADP [cytoplasm] + Phosphate [cytoplasm] + Phosphatidylglycerophosphate (ditetradecanoyl, n-C14:0) [periplasm]. Phosphatidylglycerophosphate transport via ABC system (n-C14:0, periplasm), encoded by G_WP_054501253__46__1 [WP_054501253.1].
- Hydrogen [periplasm] ⇌ Hydrogen [cytoplasm]. Hydrogen transport diffusion (periplasm), spontaneous (no gene).
- ATP [cytoplasm] + H2O [cytoplasm] + KDO(2)-lipid IV(A) [cytoplasm] → H+ [cytoplasm] + ADP [cytoplasm] + Phosphate [cytoplasm] + KDO(2)-lipid IV(A) [periplasm]. KDO(2)-lipid IV A transport via ABC system (periplasm), encoded by G_WP_054501253__46__1 [WP_054501253.1].
- ATP [cytoplasm] + Phosphatidylethanolamine (ditetradec-7-enoyl, n-C14:1) [cytoplasm] + H2O [cytoplasm] → H+ [cytoplasm] + ADP [cytoplasm] + Phosphate [cytoplasm] + Phosphatidylethanolamine (ditetradec-7-enoyl, n-C14:1) [periplasm]. Phosphatidylethanolamine transport via ABC system (n-C14:1, periplasm), encoded by G_WP_054501253__46__1 [WP_054501253.1].
- ATP [cytoplasm] + Phosphatidylethanolamine (dihexadecanoyl, n-C16:0) [cytoplasm] + H2O [cytoplasm] → H+ [cytoplasm] + ADP [cytoplasm] + Phosphate [cytoplasm] + Phosphatidylethanolamine (dihexadecanoyl, n-C16:0) [periplasm]. Phosphatidylethanolamine transport via ABC system (n-C16:0, periplasm), encoded by G_WP_054501253__46__1 [WP_054501253.1].
- ATP [cytoplasm] + H2O [cytoplasm] + Phosphatidylethanolamine (dihexadec-9enoyl, n-C16:1) [cytoplasm] → H+ [cytoplasm] + ADP [cytoplasm] + Phosphate [cytoplasm] + Phosphatidylethanolamine (dihexadec-9enoyl, n-C16:1) [periplasm]. Phosphatidylethanolamine transport via ABC system (n-C16:1, periplasm), encoded by G_WP_054501253__46__1 [WP_054501253.1].
- ATP [cytoplasm] + H2O [cytoplasm] + Phosphatidylglycerol (ditetradecanoyl, n-C14:0) [cytoplasm] → H+ [cytoplasm] + ADP [cytoplasm] + Phosphate [cytoplasm] + Phosphatidylglycerol (ditetradecanoyl, n-C14:0) [periplasm]. Phosphatidylglycerol transport via ABC system (n-C14:0, periplasm), encoded by G_WP_054501253__46__1 [WP_054501253.1].
- ATP [cytoplasm] + H2O [cytoplasm] + Phosphatidylglycerol (ditetradec-7-enoyl, n-C14:1) [cytoplasm] → H+ [cytoplasm] + Phosphatidylglycerol (ditetradec-7-enoyl, n-C14:1) [periplasm] + ADP [cytoplasm] + Phosphate [cytoplasm]. Phosphatidylglycerol transport via ABC system (n-C14:1, periplasm), encoded by G_WP_054501253__46__1 [WP_054501253.1].
- ATP [cytoplasm] + Phosphatidylglycerol (dioctadecanoyl, n-C18:0) [cytoplasm] + H2O [cytoplasm] → H+ [cytoplasm] + ADP [cytoplasm] + Phosphate [cytoplasm] + Phosphatidylglycerol (dioctadecanoyl, n-C18:0) [periplasm]. Phosphatidylglycerol transport via ABC system (n-C18:0, periplasm), encoded by G_WP_054501253__46__1 [WP_054501253.1].
- ATP [cytoplasm] + H2O [cytoplasm] + Phosphatidylglycerol (dioctadec-11-enoyl, n-C18:1) [cytoplasm] → H+ [cytoplasm] + ADP [cytoplasm] + Phosphate [cytoplasm] + Phosphatidylglycerol (dioctadec-11-enoyl, n-C18:1) [periplasm]. Phosphatidylglycerol transport via ABC system (n-C18:1, periplasm), encoded by G_WP_054501253__46__1 [WP_054501253.1].
- Phosphatidylglycerophosphate (ditetradec-7-enoyl, n-C14:1) [cytoplasm] + ATP [cytoplasm] + H2O [cytoplasm] → H+ [cytoplasm] + ADP [cytoplasm] + Phosphate [cytoplasm] + Phosphatidylglycerophosphate (ditetradec-7-enoyl, n-C14:1) [periplasm]. Phosphatidylglycerophosphate transport via ABC system (n-C14:1, periplasm), encoded by G_WP_054501253__46__1 [WP_054501253.1].
- ATP [cytoplasm] + Phosphatidylglycerophosphate (dihexadecanoyl, n-C16:0) [cytoplasm] + H2O [cytoplasm] → H+ [cytoplasm] + Phosphatidylglycerophosphate (dihexadecanoyl, n-C16:0) [periplasm] + ADP [cytoplasm] + Phosphate [cytoplasm]. Phosphatidylglycerophosphate transport via ABC system (n-C16:0, periplasm), encoded by G_WP_054501253__46__1 [WP_054501253.1].
- ATP [cytoplasm] + H2O [cytoplasm] + Phosphatidylglycerophosphate (dioctadecanoyl, n-C18:0) [cytoplasm] → H+ [cytoplasm] + ADP [cytoplasm] + Phosphate [cytoplasm] + Phosphatidylglycerophosphate (dioctadecanoyl, n-C18:0) [periplasm]. Phosphatidylglycerophosphate transport via ABC system (n-C18:0, periplasm), encoded by G_WP_064525815__46__1 [WP_064525815.1].
- 1,2-ditetradecanoyl-sn-glycerol 3-phosphate [cytoplasm] + ATP [cytoplasm] + H2O [cytoplasm] → H+ [cytoplasm] + ADP [cytoplasm] + Phosphate [cytoplasm] + 1,2-ditetradecanoyl-sn-glycerol 3-phosphate [periplasm]. Phosphatidate transport via ABC system (n-C14:0, periplasm), encoded by G_WP_054501253__46__1 [WP_054501253.1].
- Phosphatidylglycerol (didodecanoyl, n-C12:0) [cytoplasm] + ATP [cytoplasm] + H2O [cytoplasm] → H+ [cytoplasm] + ADP [cytoplasm] + Phosphate [cytoplasm] + Phosphatidylglycerol (didodecanoyl, n-C12:0) [periplasm]. Phosphatidylglycerol transport via ABC system (n-C12:0, periplasm), encoded by G_WP_054501253__46__1 [WP_054501253.1].
- ATP [cytoplasm] + H2O [cytoplasm] + Phosphatidylethanolamine (ditetradecanoyl, n-C14:0) [cytoplasm] → H+ [cytoplasm] + Phosphatidylethanolamine (ditetradecanoyl, n-C14:0) [periplasm] + ADP [cytoplasm] + Phosphate [cytoplasm]. Phosphatidylethanolamine transport via ABC system (n-C14:0, periplasm), encoded by G_WP_054501253__46__1 [WP_054501253.1].
- 1,2-ditetradec-7-enoyl-sn-glycerol 3-phosphate [cytoplasm] + ATP [cytoplasm] + H2O [cytoplasm] → H+ [cytoplasm] + ADP [cytoplasm] + Phosphate [cytoplasm] + 1,2-ditetradec-7-enoyl-sn-glycerol 3-phosphate [periplasm]. Phosphatidate transport via ABC system (n-C14:1, periplasm), encoded by G_WP_054501253__46__1 [WP_054501253.1].
- ATP [cytoplasm] + 1,2-dihexadec-9-enoyl-sn-glycerol 3-phosphate [cytoplasm] + H2O [cytoplasm] → H+ [cytoplasm] + ADP [cytoplasm] + Phosphate [cytoplasm] + 1,2-dihexadec-9-enoyl-sn-glycerol 3-phosphate [periplasm]. Phosphatidate transport via ABC system (n-C16:1, periplasm), encoded by G_WP_054501253__46__1 [WP_054501253.1].
- ATP [cytoplasm] + H2O [cytoplasm] + 1,2-dioctadecanoyl-sn-glycerol 3-phosphate [cytoplasm] → H+ [cytoplasm] + ADP [cytoplasm] + Phosphate [cytoplasm] + 1,2-dioctadecanoyl-sn-glycerol 3-phosphate [periplasm]. Phosphatidate transport via ABC system (n-C18:0, periplasm), encoded by G_WP_054501253__46__1 [WP_054501253.1].
- ATP [cytoplasm] + Phosphatidylethanolamine (didodecanoyl, n-C12:0) [cytoplasm] + H2O [cytoplasm] → H+ [cytoplasm] + Phosphatidylethanolamine (didodecanoyl, n-C12:0) [periplasm] + ADP [cytoplasm] + Phosphate [cytoplasm]. Phosphatidylethanolamine transport via ABC system (n-C12:0, periplasm), encoded by G_WP_054501253__46__1 [WP_054501253.1].
- ATP [cytoplasm] + H2O [cytoplasm] + Phosphatidylethanolamine (dioctadecanoyl, n-C18:0) [cytoplasm] → H+ [cytoplasm] + ADP [cytoplasm] + Phosphate [cytoplasm] + Phosphatidylethanolamine (dioctadecanoyl, n-C18:0) [periplasm]. Phosphatidylethanolamine transport via ABC system (n-C18:0, periplasm), encoded by G_WP_054501253__46__1 [WP_054501253.1].
- ATP [cytoplasm] + Phosphatidylethanolamine (dioctadec-11-enoyl, n-C18:1) [cytoplasm] + H2O [cytoplasm] → H+ [cytoplasm] + ADP [cytoplasm] + Phosphate [cytoplasm] + Phosphatidylethanolamine (dioctadec-11-enoyl, n-C18:1) [periplasm]. Phosphatidylethanolamine transport via ABC system (n-C18:1, periplasm), encoded by G_WP_054501253__46__1 [WP_054501253.1].
- Fused thiol:disulfide interchange protein (reduced) [cytoplasm] + Periplasmic disulfide isomerase/thiol-disulphide oxidase (oxidized) [periplasm] → Fused thiol:disulfide interchange protein (oxidized) [cytoplasm] + Periplasmic disulfide isomerase/thiol-disulphide oxidase (reduced) [periplasm]. Thiol:disulfide reductase (DsbG), encoded by G_WP_054500775__46__1 [WP_054500775.1] or G_WP_155755488__46__1 [WP_155755488.1].
- Sodium [periplasm] + L-Alanine [periplasm] → L-Alanine [cytoplasm] + Sodium [cytoplasm]. L-alanine transport in via sodium symport (periplasm), no gene assigned.
- Methanol [periplasm] ⇌ Methanol [cytoplasm]. Methanol reversible transport via diffusion (periplasm), spontaneous (no gene).
- Ethanol [periplasm] ⇌ Ethanol [cytoplasm]. Ethanol reversible transport via diffusion (periplasm), spontaneous (no gene).
- Dimethyl sulfoxide [periplasm] ⇌ Dimethyl sulfoxide [cytoplasm]. Dimethyl sulfoxide transport via diffusion (periplasm), spontaneous (no gene).
- Pyridoxal [periplasm] → Pyridoxal [cytoplasm]. Pyridoxal import, no gene assigned.
- Sodium [periplasm] + 2,3-Dioxo-L-gulonate [periplasm] → 2,3-Dioxo-L-gulonate [cytoplasm] + Sodium [cytoplasm]. Na+/ 2,3-Dioxo-L-gulonate symport (periplasm), encoded by G_WP_054503876__46__1 [WP_054503876.1] and G_WP_064523285__46__1 [WP_064523285.1].
- L-Tryptophan [cytoplasm] → L-Tryptophan [periplasm]. L-tryptophan transport out (periplasm), encoded by G_WP_064524136__46__1 [WP_064524136.1].
- L-Tyrosine [cytoplasm] → L-Tyrosine [periplasm]. L-tyrosine transport out (periplasm), encoded by G_WP_064524136__46__1 [WP_064524136.1].
- L-Phenylalanine [cytoplasm] → L-Phenylalanine [periplasm]. L-phenylalanine transport out (periplasm), encoded by G_WP_064524136__46__1 [WP_064524136.1].
- Quinate [periplasm] ⇌ Quinate [cytoplasm]. Quinate transport (periplasm), no gene assigned.
- L Cystine [cytoplasm] → L Cystine [periplasm]. Cystine efflux transport, encoded by G_WP_116792770__46__1 [WP_116792770.1].
- H+ [periplasm] + 4-Hydroxybenzoate [cytoplasm] → H+ [cytoplasm] + 4-Hydroxybenzoate [periplasm]. 4-hydroxybenzoate transport out via antiporter, encoded by G_WP_049073393__46__1 [WP_049073393.1].
- H+ [periplasm] + L-Isoleucine [periplasm] → H+ [cytoplasm] + L-Isoleucine [cytoplasm]. L-isoleucine reversible transport via proton symport (periplasm), no gene assigned.
- H+ [periplasm] + 1-O-methyl-Beta-D-glucuronate [periplasm] → 1-O-methyl-Beta-D-glucuronate [cytoplasm] + H+ [cytoplasm]. 1-O-methyl-Beta-D-glucuronate transport via proton symport (periplasm), no gene assigned.
- Cu+ [cytoplasm] → Cu+ [periplasm]. Copper transport out via permease (no H+), encoded by G_WP_054504113__46__1 [WP_054504113.1] or G_WP_064524102__46__1 [WP_064524102.1] or mscL [WP_006388043.1] or G_WP_064524102__46__1 [WP_064524102.1] or G_WP_054503106__46__1 [WP_054503106.1] or G_WP_064524417__46__1 [WP_064524417.1] or G_WP_064524417__46__1 [WP_064524417.1].
- H+ [periplasm] + Urate [periplasm] → H+ [cytoplasm] + Urate [cytoplasm]. Uric acid transporter, encoded by G_WP_064524065__46__1 [WP_064524065.1] or G_WP_064524983__46__1 [WP_064524983.1].
- L-Valine [periplasm] + H+ [periplasm] → H+ [cytoplasm] + L-Valine [cytoplasm]. L-valine reversible transport via proton symport (periplasm), no gene assigned.
- (S)-Propane-1,2-diol [periplasm] ⇌ (S)-Propane-1,2-diol [cytoplasm]. (S)-Propane-1,2-diol facilitated transport (periplasm), no gene assigned.
- Fumarate [periplasm] + 3 H+ [periplasm] → 3 H+ [cytoplasm] + Fumarate [cytoplasm]. Fumarate transport via proton symport (3 H) (periplasm), no gene assigned.
- H+ [periplasm] + Xanthosine [periplasm] ⇌ H+ [cytoplasm] + Xanthosine [cytoplasm]. Xanthosine transport via proton symport (periplasm), encoded by G_WP_049070390__46__1 [WP_049070390.1].
- Phosphoenolpyruvate [cytoplasm] + L-Ascorbate [periplasm] → L-ascorbate-6-phosphate [cytoplasm] + Pyruvate [cytoplasm]. L-ascorbate transport via PEP:Pyr PTS (periplasm), encoded by G_WP_269201790__46__1 [WP_269201790.1].
- Phosphoenolpyruvate [cytoplasm] + 2(alpha-D-Mannosyl)-D-glycerate [periplasm] → 2(alpha-D-Mannosyl-6-phosphate)-D-glycerate [cytoplasm] + Pyruvate [cytoplasm]. 2-O-alpha-mannosyl-D-glycerate transport via PEP:Pyr PTS (periplasm), encoded by G_WP_006391807__46__1 [WP_006391807.1] and G_WP_269201790__46__1 [WP_269201790.1].
- Phosphoenolpyruvate [cytoplasm] + D-Mannitol [periplasm] → D-Mannitol 1-phosphate [cytoplasm] + Pyruvate [cytoplasm]. Mannitol transport via PEP:Pyr PTS (periplasm), encoded by G_WP_269201790__46__1 [WP_269201790.1].
- Phosphoenolpyruvate [cytoplasm] + D-Glucose [periplasm] → D-Glucose 6-phosphate [cytoplasm] + Pyruvate [cytoplasm]. D-glucose transport via PEP:Pyr PTS (periplasm), encoded by G_WP_269201790__46__1 [WP_269201790.1].
- Phosphoenolpyruvate [cytoplasm] + N-Acetylmuramate [periplasm] → N-acetylmuramate 6-phosphate [cytoplasm] + Pyruvate [cytoplasm]. N-acetylmuramate transport via PEP:Pyr PTS (periplasm), encoded by G_WP_269201790__46__1 [WP_269201790.1].
- D-Mannose [periplasm] + Phosphoenolpyruvate [cytoplasm] → D-Mannose 6-phosphate [cytoplasm] + Pyruvate [cytoplasm]. D-mannose transport via PEP:Pyr PTS (periplasm), encoded by G_WP_269201790__46__1 [WP_269201790.1].
- Maltose [periplasm] + Phosphoenolpyruvate [cytoplasm] → Maltose 6'-phosphate [cytoplasm] + Pyruvate [cytoplasm]. Maltose transport via PEP:Pyr PTS (periplasm), encoded by G_WP_269201790__46__1 [WP_269201790.1].
- Phosphoenolpyruvate [cytoplasm] + D-Fructose [periplasm] → D-Fructose 6-phosphate [cytoplasm] + Pyruvate [cytoplasm]. Fructose transport via PEP:Pyr PTS (f6p generating) (periplasm), encoded by G_WP_269201790__46__1 [WP_269201790.1].
- Phosphoenolpyruvate [cytoplasm] + D-Glucosamine [periplasm] → D-Glucosamine 6-phosphate [cytoplasm] + Pyruvate [cytoplasm]. D-glucosamine transport via PEP:Pyr PTS (periplasm), encoded by G_WP_269201790__46__1 [WP_269201790.1].
- Phosphoenolpyruvate [cytoplasm] + 2 Deoxy D glucose [periplasm] → 2 Deoxy D glucose 6 phosphate [cytoplasm] + Pyruvate [cytoplasm]. 2-Deoxy-D-glucose transport via PEP:Pyr PTS (periplasm), encoded by G_WP_269201790__46__1 [WP_269201790.1].
- Phosphoenolpyruvate [cytoplasm] + Arbutin [periplasm] → Arbutin 6-phosphate [cytoplasm] + Pyruvate [cytoplasm]. Arbutin transport via PEP:Pyr PTS (periplasm), encoded by G_WP_269201790__46__1 [WP_269201790.1].
- 1,4-alpha-D-glucan [periplasm] + ATP [cytoplasm] + H2O [cytoplasm] → H+ [cytoplasm] + ADP [cytoplasm] + Phosphate [cytoplasm] + 1,4-alpha-D-glucan [cytoplasm]. 1,4-alpha-D-glucan transport via ABC system (periplasm), encoded by G_WP_054502599__46__1 [WP_054502599.1] and ugpA [WP_006386446.1].
- ATP [cytoplasm] + H2O [cytoplasm] + Glycerol 3-phosphate [periplasm] → H+ [cytoplasm] + Glycerol 3-phosphate [cytoplasm] + ADP [cytoplasm] + Phosphate [cytoplasm]. Sn-Glycerol 3-phosphate transport via ABC system (periplasm) (EC 3.6.3.20), encoded by G_WP_054502598__46__1 [WP_054502598.1] and G_WP_054502599__46__1 [WP_054502599.1] and ugpE [WP_006386445.1] and ugpA [WP_006386446.1].
- ATP [cytoplasm] + H2O [cytoplasm] + Glycerophosphoglycerol [periplasm] → Glycerophosphoglycerol [cytoplasm] + H+ [cytoplasm] + ADP [cytoplasm] + Phosphate [cytoplasm]. Sn-glycerol-3-phosphoglycerol transport via ABC system (periplasm), encoded by G_WP_054502598__46__1 [WP_054502598.1] and G_WP_054502599__46__1 [WP_054502599.1] and ugpE [WP_006386445.1] and ugpA [WP_006386446.1].
- ATP [cytoplasm] + H2O [cytoplasm] + Sn-Glycero-3-phospho-1-inositol [periplasm] → H+ [cytoplasm] + ADP [cytoplasm] + Phosphate [cytoplasm] + Sn-Glycero-3-phospho-1-inositol [cytoplasm]. Sn-glycerol-3-phosphoethanolamine transport via ABC system (periplasm), encoded by G_WP_054502598__46__1 [WP_054502598.1] and G_WP_054502599__46__1 [WP_054502599.1] and ugpE [WP_006386445.1] and ugpA [WP_006386446.1].
- ATP [cytoplasm] + H2O [cytoplasm] + Glycerophosphoserine [periplasm] → Glycerophosphoserine [cytoplasm] + H+ [cytoplasm] + ADP [cytoplasm] + Phosphate [cytoplasm]. Sn-glycerol-3-phosphoserine transport via ABC system (periplasm), encoded by G_WP_054502598__46__1 [WP_054502598.1] and G_WP_054502599__46__1 [WP_054502599.1] and ugpE [WP_006386445.1] and ugpA [WP_006386446.1].
- ATP [cytoplasm] + Glycerol 2-phosphate [periplasm] + H2O [cytoplasm] → H+ [cytoplasm] + ADP [cytoplasm] + Phosphate [cytoplasm] + Glycerol 2-phosphate [cytoplasm]. Sn-Glycerol 2-phosphate transport via ABC system (periplasm), encoded by G_WP_054502598__46__1 [WP_054502598.1] and G_WP_054502599__46__1 [WP_054502599.1] and ugpE [WP_006386445.1] and ugpA [WP_006386446.1].
- ATP [cytoplasm] + L-Aspartate [periplasm] + H2O [cytoplasm] → H+ [cytoplasm] + L-Aspartate [cytoplasm] + ADP [cytoplasm] + Phosphate [cytoplasm]. L-aspartate transport via ABC system (periplasm) (EC 3.6.3.21), encoded by (G_WP_049070337__46__1 [WP_049070337.1] or I6I48_RS06885 [WP_006386909.1] or G_WP_006386294__46__1 [WP_006386294.1]) and (G_WP_054504469__46__1 [WP_054504469.1] or G_WP_006386905__46__1 [WP_006386905.1] or G_WP_064525386__46__1 [WP_064525386.1] or I6I48_RS29915 [WP_006385546.1] or G_WP_064524989__46__1 [WP_064524989.1] or G_WP_064524026__46__1 [WP_064524026.1]) and (G_WP_054504470__46__1 [WP_054504470.1] or G_WP_064522903__46__1 [WP_064522903.1] or G_WP_064525156__46__1 [WP_064525156.1]) and G_WP_047992361__46__1 [WP_047992361.1].
- L-Aspartate [periplasm] ⇌ L-Aspartate [cytoplasm]. L-aspartate uptake via facillitated diffusion, encoded by G_WP_064523434__46__1 [WP_064523434.1].
- ATP [cytoplasm] + H2O [cytoplasm] + L-Glutamate [periplasm] → H+ [cytoplasm] + ADP [cytoplasm] + Phosphate [cytoplasm] + L-Glutamate [cytoplasm]. L-glutamate transport via ABC system (periplasm) (EC 3.6.3.21), encoded by G_WP_049070337__46__1 [WP_049070337.1] and G_WP_054504469__46__1 [WP_054504469.1] and G_WP_054504470__46__1 [WP_054504470.1] and G_WP_047992361__46__1 [WP_047992361.1].
- L-Histidine [periplasm] + ATP [cytoplasm] + H2O [cytoplasm] → H+ [cytoplasm] + ADP [cytoplasm] + Phosphate [cytoplasm] + L-Histidine [cytoplasm]. L-histidine transport via ABC system (periplasm) (EC 3.6.3.21), encoded by (G_WP_049073126__46__1 [WP_049073126.1] and I6I48_RS30900 [WP_026384606.1]) or G_WP_064524826__46__1 [WP_064524826.1] or G_WP_054500915__46__1 [WP_054500915.1].